Pentose phosphate pathway in an organism or community that the file does not name
Subsystem of iSynCJ816-glu (hongzhonglu/AlphaGEM), a genome-scale metabolic model of an organism or community that the file does not name. It holds 13 reactions and 15 genes.
The model file names no subsystems; reactions are grouped by the subsystem or pathway that their identifiers have in BiGG, VMH, KEGG or MetaCyc, so a group may be only a fragment of its pathway.

1. Glucose 6-phosphate dehydrogenase (rhea_15841_c), EC 1.1.1.363, 1.1.1.49
   D-Glucose 6-phosphate + Nicotinamide adenine dinucleotide phosphate → 6-phospho-D-glucono-1,5-lactone + H+ + Nicotinamide adenine dinucleotide phosphate - reduced  (cytosol)
   Genes: SGL_RS06375

2. 6-phosphogluconolactonase (rhea_12556_c), EC 3.1.1.31
   6-phospho-D-glucono-1,5-lactone + H2O → 6-Phospho-D-gluconate + H+  (cytosol)
   Genes: pgl

3. Phosphogluconate dehydrogenase (rhea_10116_c), EC 1.1.1.44, 1.1.1.351
   6-Phospho-D-gluconate + Nicotinamide adenine dinucleotide phosphate → CO2 + Nicotinamide adenine dinucleotide phosphate - reduced + D-Ribulose 5-phosphate  (cytosol)
   Genes: gnd

4. Ribulose 5-phosphate 3-epimerase (rhea_13677_c), EC 5.1.3.1
   D-Ribulose 5-phosphate ⇌ D-Xylulose 5-phosphate  (cytosol)
   Genes: SGL_RS09950

5. Transketolase (rhea_27626_c), EC 2.2.1.1
   D-Erythrose 4-phosphate + D-Xylulose 5-phosphate ⇌ D-Fructose 6-phosphate + Glyceraldehyde 3-phosphate  (cytosol)
   Genes: tkt

6. Transaldolase (rhea_17053_c), EC 2.2.1.2
   Glyceraldehyde 3-phosphate + Sedoheptulose 7-phosphate ⇌ D-Erythrose 4-phosphate + D-Fructose 6-phosphate  (cytosol)
   Genes: SGL_RS03080

7. Sedoheptulose 1,7-bisphosphate D-glyceraldehyde-3-phosphate-lyase (rhea_30167_c), EC 4.1.2.13
   Sedoheptulose 1,7-bisphosphate ⇌ Dihydroxyacetone phosphate + D-Erythrose 4-phosphate  (cytosol)
   Genes: SGL_RS13385 or SGL_RS11345

8. Transketolase (TKT1), EC 2.2.1.1
   Alpha-D-Ribose 5-phosphate + D-Xylulose 5-phosphate ⇌ Glyceraldehyde 3-phosphate + Sedoheptulose 7-phosphate  (cytosol)
   Genes: tkt

9. Phosphofructokinase (s7p) (rhea_31443_c), EC 2.7.1.11
   ATP C10H12N5O13P3 + Sedoheptulose 7-phosphate → ADP C10H12N5O10P2 + H+ + Sedoheptulose 1,7-bisphosphate  (cytosol)
   Genes: SGL_RS16400 or SGL_RS03255

10. Sedoheptulose-bisphosphatase (rhea_17461_c), EC 3.1.3.11, 3.1.3.37
   H2O + Sedoheptulose 1,7-bisphosphate → Phosphate + Sedoheptulose 7-phosphate  (cytosol)
   Genes: glpX

11. Phosphoketolase (xylulose-5-phosphate utilizing) (PKETX)
   Phosphate + D-Xylulose 5-phosphate → Acetyl phosphate + Glyceraldehyde 3-phosphate + H2O  (cytosol)
   Genes: SGL_RS16950 or SGL_RS18020

12. Ribose-5-phosphate isomerase (RPI), EC 5.3.1.6
   Alpha-D-Ribose 5-phosphate ⇌ D-Ribulose 5-phosphate  (cytosol)
   Genes: rpiA or SGL_RS10960

13. Beta-D-Glucose-6-phosphate NADP+ 1-oxoreductase (G6PBDH), EC 1.1.1.363, 1.1.1.49
   Beta D glucose 6 phosphate C6H11O9P + Nicotinamide adenine dinucleotide phosphate → 6-phospho-D-glucono-1,5-lactone + H+ + Nicotinamide adenine dinucleotide phosphate - reduced  (cytosol)
   Genes: SGL_RS06375

Genes: glpX, SGL_RS13385, SGL_RS11345, SGL_RS09950, SGL_RS03080, SGL_RS06375, pgl, gnd, tkt, rpiA, SGL_RS10960, SGL_RS16950, SGL_RS18020, SGL_RS16400, SGL_RS03255